One subsystem of AGORA2 Acinetobacter baumannii IS 58, a genome-scale metabolic model of Acinetobacter baumannii IS 58, version 2.01: 34 reactions and 20 genes.

reaction | equation | compartment | EC | gene rule | PMID
Ethanolamine ammonia-lyase | Ethanolamine → Acetaldehyde + Ammonium | cytosol | 4.3.1.7 | ACINIS58_RS10910 or ACINIS58_RS10915 | -
glucosamine-1-phosphate N-acetyltransferase | Acetyl-CoA + D-Glucosamine 1-phosphate → N-Acetyl-D-glucosamine 1-phosphate + CoA + H+ | cytosol | 2.3.1.157 | 903914.3.611_5_4.peg | -
glutamine synthetase (uaaAgld) | ATP + Ammonium + Undecaprenyl-diphospho-N-acetylmuramoyl-(N-acetylglucosamine)-L-alanyl-D-glutamyl-L-lysyl-D-alanyl-D-alanine → ADP + H+ + phosphate + Undecaprenyl-diphospho-N-acetylmuramoyl-(N-acetylglucosamine)-L-alanyl-D-glutaminyl-L-lysyl-D-alanyl-D-alanine | cytosol | 6.3.1.2 | ACINIS58_RS05825 | -
3-hydroxybutyryl-CoA dehydrogenase | 3-hydroxyadipyl-CoA + NAD+ → 2 H+ + NADH + 3-Oxoadipyl-CoA | cytosol | 1.1.1.157 | - | -
Hexadecanoyl(palmitoyl)-glycerol-3-phosphate O-acyltransferase | Glycerol 3-phosphate + fa6coa,Iso-C16:0 CoA Isohexadecanoyl-CoA ⇌ 1-hexadecanoyl-sn-glycerol 3-phosphate + CoA | cytosol | - | ACINIS58_RS09365 | -
phosphoglucosamine mutase | D-Glucosamine 1-phosphate ⇌ D-Glucosamine 6-phosphate | cytosol | 5.4.2.10 | 903914.3.685_3.peg | -
Polyglycerol-phosphate alpha-glucosyltransferase | Prenol-45n teichoic acid + 45 UDPglucose ⇌ 45 H+ + Prenol-45n teichoic acid-glucose substituted + 45 UDP | cytosol | - | ACINIS58_RS10080 or ACINIS58_RS22805 | -
Stearoyl-glycerol-3-phosphate O-acyltransferase | Glycerol 3-phosphate + Stearoyl-CoA (n-C18:0CoA) → 1-octadecanoyl-sn-glycerol 3-phosphate + CoA | cytosol | - | ACINIS58_RS09365 | -
Tetradecanoyl-CoA(myristoyl)-glycerol-3-phosphate O-acyltransferase | Glycerol 3-phosphate + Tetradecanoyl-CoA (n-C14:0CoA) ⇌ 1-tetradecanoyl-sn-glycerol 3-phosphate + CoA | cytosol | - | ACINIS58_RS09365 | -
DTDP-4-Dehydrorhamnose 3, 5-Epimerase | dTDP-4-dehydro-6-deoxy-alpha-D-glucose(2-) → dTDP-4-dehydro-6-deoxy-L-mannose(2-) | cytosol | 5.1.3.13 | - | -
Myristoyl-lipoteichoic acid synthesis n=24 linked glucose substituted | Myristoyllipoteichoic acid (n=24), linked, unsubstituted + 24 UDPglucose ⇌ 24 H+ + Myristoyllipoteichoic acid (n=24), linked, glucose substituted + 24 UDP | cytosol | - | ACINIS58_RS22805 or ACINIS58_RS10080 | -
Palmitoyl-lipoteichoic acid synthesis n=24 linked glucose substituted | Palmitoyllipoteichoic acid (n=24), linked, unsubstituted + 24 UDPglucose ⇌ 24 H+ + Palmitoyllipoteichoic acid (n=24), linked, glucose substituted + 24 UDP | cytosol | - | ACINIS58_RS10080 or ACINIS58_RS22805 | -
Stearoyl-lipoteichoic acsd synthesis n=24 linked glucose substituted | Stearoyllipoteichoic acid (n=24), linked, unsubstituted + 24 UDPglucose ⇌ 24 H+ + Stearoyllipoteichoic acid (n=24), linked, glucose substituted + 24 UDP | cytosol | - | ACINIS58_RS22805 or ACINIS58_RS10080 | -
Anteisopentadecanoyl-lipoteichoic acid synthesis n=24 linked glucose substituted | Anteisopentadecanoyllipoteichoic acid (n=24), linked, unsubstituted + 24 UDPglucose ⇌ Anteisopentadecanoyllipoteichoic acid (n=24), linked, glucose substituted + 24 H+ + 24 UDP | cytosol | - | ACINIS58_RS10080 or ACINIS58_RS22805 | -
Anteisoheptadecanoyl-lipoteichoic acid synthesis n=24 linked glucose substituted | Anteisoheptadecanoyllipoteichoic acid (n=24), linked, unsubstituted + 24 UDPglucose ⇌ Anteisoheptadecanoyllipoteichoic acid (n=24), linked, glucose substituted + 24 H+ + 24 UDP | cytosol | - | ACINIS58_RS22805 or ACINIS58_RS10080 | -
Isotetradecanoyl-lipoteichoic acid synthesis n=24 linked glucose substituted | Isotetradecanoyllipoteichoic acid (n=24), linked, unsubstituted + 24 UDPglucose ⇌ 24 H+ + Isotetradecanoyllipoteichoic acid (n=24), linked, glucose substituted + 24 UDP | cytosol | - | ACINIS58_RS10080 or ACINIS58_RS22805 | -
Isopentadecanoyl-lipoteichoic acid synthesis n=24 linked glucose substituted | Isopentadecanoyllipoteichoic acid (n=24), linked, unsubstituted + 24 UDPglucose ⇌ 24 H+ + Isopentadecanoyllipoteichoic acid (n=24), linked, glucose substituted + 24 UDP | cytosol | - | ACINIS58_RS10080 or ACINIS58_RS22805 | -
Isohexadecanoyl-lipoteichoic acid synthesis n=24 linked glucose substituted | Isohexadecanoyllipoteichoic acid (n=24), linked, unsubstituted + 24 UDPglucose ⇌ 24 H+ + Isohexadecanoyllipoteichoic acid (n=24), linked, glucose substituted + 24 UDP | cytosol | - | ACINIS58_RS10080 or ACINIS58_RS22805 | -
Isoheptadecanoyl-lipoteichoic acid synthesis n=24 linked glucose substituted | Isoheptadecanoyllipoteichoic acid (n=24), linked, unsubstituted + 24 UDPglucose ⇌ 24 H+ + Isoheptadecanoyllipoteichoic acid (n=24), linked, glucose substituted + 24 UDP | cytosol | - | ACINIS58_RS22805 or ACINIS58_RS10080 | -
UDP-N-acetylenolpyruvoylglucosamine reductase | H+ + NADPH + UDP-N-acetyl-3-O-(1-carboxyvinyl)-D-glucosamine → NADP+ + UDP-N-acetylmuramate | cytosol | 1.1.1.158 | ACINIS58_RS10615 | -
UDP-N-acetylmuramoyl-L-alanine synthetase | L-alanine + ATP + UDP-N-acetylmuramate → ADP + H+ + phosphate + UDP-N-acetylmuramoyl-L-alanine | cytosol | 6.3.2.8 | ACINIS58_RS08165 | -
UDP-N-acetylmuramoyl-L-alanyl-D-glutamate synthetase | ATP + D-Glutamate + UDP-N-acetylmuramoyl-L-alanine → ADP + H+ + phosphate + UDP-N-acetylmuramoyl-L-alanyl-D-glutamate | cytosol | 6.3.2.9 | ACINIS58_RS16325 | -
UDP-N-acetylmuramoyl-L-alanyl-D-glutamyl-meso-2,6-diaminopimelate synthetase | meso-2,6-Diaminoheptanedioate + ATP + UDP-N-acetylmuramoyl-L-alanyl-D-glutamate → ADP + H+ + phosphate + UDP-N-acetylmuramoyl-L-alanyl-D-gamma-glutamyl-meso-2,6-diaminopimelate | cytosol | 6.3.2.13 | ACINIS58_RS08825 | -
UDP-N-acetylmuramoyl-L-alanyl-D-glutamyl-meso-2,6-diaminopimeloyl-D-alanyl-D-alanine synthetase | D-Alanyl-D-alanine + ATP + UDP-N-acetylmuramoyl-L-alanyl-D-gamma-glutamyl-meso-2,6-diaminopimelate → ADP + H+ + phosphate + UDP-N-acetylmuramoyl-L-alanyl-D-glutamyl-meso-2,6-diaminopimeloyl-D-alanyl-D-alanine | cytosol | 6.3.2.15 | - | -
phospho-N-acetylmuramoyl-pentapeptide-transferase (meso-2,6-diaminopimelate) | Undecaprenyl phosphate + UDP-N-acetylmuramoyl-L-alanyl-D-glutamyl-meso-2,6-diaminopimeloyl-D-alanyl-D-alanine → Undecaprenyl-diphospho-N-acetylmuramoyl-L-alanyl-D-glutamyl-meso-2,6-diaminopimeloyl-D-alanyl-D-alanine + UMP | cytosol | 2.7.8.13 | ACINIS58_RS08835 | -
UDP-N-acetylglucosamine-N-acetylmuramyl-(pentapeptide)pyrophosphoryl-undecaprenol N-acetylglucosamine transferase | UDP-N-acetyl-alpha-D-glucosamine(2-) + Undecaprenyl-diphospho-N-acetylmuramoyl-L-alanyl-D-glutamyl-meso-2,6-diaminopimeloyl-D-alanyl-D-alanine → H+ + Undecaprenyl-diphospho-N-acetylmuramoyl-(N-acetylglucosamine)-L-ala-D-glu-meso-2,6-diaminopimeloyl-D-ala-D-ala + UDP | cytosol | 2.4.1.227 | ACINIS58_RS08160 | -
glutamine synthetase (uaagmda) | ATP + Ammonium + Undecaprenyl-diphospho-N-acetylmuramoyl-(N-acetylglucosamine)-L-ala-D-glu-meso-2,6-diaminopimeloyl-D-ala-D-ala → ADP + H+ + phosphate + Undecaprenyl-diphospho-N-acetylmuramoyl-(N-acetylglucosamine)-L-alanyl-D-glutaminyl-meso-2,6-diaminopimeloyl-D-alanyl-D-alanine | cytosol | 6.3.1.2 | ACINIS58_RS05825 | -
Peptidoglycan subunit synthesis | Peptidoglycan polymer (n-1 subunits) + H+ + Undecaprenyl-diphospho-N-acetylmuramoyl-(N-acetylglucosamine)-L-ala-D-glu-meso-2,6-diaminopimeloyl-D-ala-D-ala → Peptidoglycan polymer (n subunits) + CO2 + Undecaprenyl diphosphate | cytosol | - | ACINIS58_RS21810 or ACINIS58_RS08850 | -
undecaprenyl-diphosphatase | H2O + Undecaprenyl diphosphate → H+ + phosphate + Undecaprenyl phosphate | cytosol | 3.6.1.27 | ACINIS58_RS22250 | -
phospho-N-acetylmuramoyl-pentapeptide-transferase (gamma-glutamate) | UDP-N-acetylmuramoyl-L-alanyl-gamma-D-glutamyl-L-lysyl-D-alanyl-D-alanine + Undecaprenyl phosphate → Undecaprenyl-diphospho-N-acetylmuramoyl-L-alanyl-gamma-D-glutamyl-L-lysyl-D-alanyl-D-alanine + UMP | cytosol | 2.7.8.13 | ACINIS58_RS08835 | -
UDP-N-acetylglucosamine-N-acetylmuramyl-(pentapeptide)pyrophosphoryl-undecaprenol N-acetylglucosamine transferase | Undecaprenyl-diphospho-N-acetylmuramoyl-L-alanyl-gamma-D-glutamyl-L-lysyl-D-alanyl-D-alanine + UDP-N-acetyl-alpha-D-glucosamine(2-) → H+ + Undecaprenyl-diphospho-N-acetylmuramoyl-(N-acetylglucosamine)-L-alanyl-gamma-D-glutamyl-L-lysyl-D-alanyl-D-alanine + UDP | cytosol | 2.4.1.227 | ACINIS58_RS08160 | -
glutamine synthetase (uaaGgla) | ATP + Ammonium + Undecaprenyl-diphospho-N-acetylmuramoyl-(N-acetylglucosamine)-L-alanyl-gamma-D-glutamyl-L-lysyl-D-alanyl-D-alanine → ADP + H+ + phosphate + Undecaprenyl-diphospho-N-acetylmuramoyl-(N-acetylglucosamine)-L-alanyl-D-isoglutaminyl-L-lysyl-D-alanyl-D-alanine | cytosol | 6.3.1.2 | ACINIS58_RS05825 | -
Undecaprenyl diphosphate synthase | Farnesyl diphosphate + 8 Isopentenyl diphosphate → 8 Diphosphate + Undecaprenyl diphosphate | cytosol | 2.5.1.31 | ACINIS58_RS10370 | -
URFGTT | 2-Octaprenyl-6-methoxy-1,4-benzoquinone + S-Adenosyl-L-methionine → 2-Octaprenyl-3-methyl-6-methoxy-1,4-benzoquinone + S-Adenosyl-L-homocysteine + H+ | cytosol | 2.1.1.- | 903914.3.2012_13.peg or 903914.3.324_13.peg | -

Genes: ACINIS58_RS10910, ACINIS58_RS10915, 903914.3.611_5_4.peg, ACINIS58_RS05825, ACINIS58_RS09365, ACINIS58_RS08835, ACINIS58_RS21810, ACINIS58_RS08850, 903914.3.685_3.peg, ACINIS58_RS10080, ACINIS58_RS22805, ACINIS58_RS08825, ACINIS58_RS08160, ACINIS58_RS16325, ACINIS58_RS08165, ACINIS58_RS10615, ACINIS58_RS22250, ACINIS58_RS10370, 903914.3.2012_13.peg, 903914.3.324_13.peg

Subsystem: Cell wall biosynthesis